One subsystem of 2702.425 (emmamglass/bacterialvaginosis_interactions), a genome-scale metabolic model of Gardnerella vaginalis: 6 reactions and 6 genes.
The model file names no subsystems; reactions are grouped by the subsystem or pathway that their identifiers have in BiGG, VMH, KEGG or MetaCyc, so a group may be only a fragment of its pathway.
Gene identifiers with a prefix, such as lrs:PX52LOC_03356, appear to be sequence matches in KEGG and can belong to other species.

1. R06099, EC 3.2.1.23
   LacCer + H2O <-> alpha-D-Galactose + Glucocerebroside  (cytosol)
   Genes: lrs:PX52LOC_03356 or gvh:HMPREF9231_1385 or bbp:BBPR_0482 or alus:STSP2_02529

2. Sulfatide sulfohydrolase, EC 3.1.6.1, 3.1.6.8
   Sulfatide + H2O <-> Sulfate + H+ + Cerebroside  (cytosol)
   Genes: vir:X953_15095

3. Acylneuraminyl hydrolase, EC 3.2.1.18
   Cerebroside + 5-acetamido-3,5-dideoxy-D-glycero-beta-D-galacto-non-2-ulopyranosonate <-> GM4 + H2O  (cytosol)
   Genes: gvh:HMPREF9231_0063

4. Palmitoyl-CoA:L-serine C-palmitoyltransferase (decarboxylating), EC 2.3.1.50
   L-Serine + H+ + Palmitoyl-CoA <-> 3-Dehydrosphinganine + CoA + CO2  (cytosol)

5. D-3-Oxosphinganine Reductase, EC 1.1.1.102
   NADP + Sphinganine <-> NADPH + H+ + 3-Dehydrosphinganine  (cytosol)

6. ATP:sphinganine 1-phosphotransferase, EC 2.7.1.91
   Sphinganine + ATP <-> Sphinganine 1-phosphate + ADP + H+  (cytosol)

Subsystem: Sphingolipid metabolism